Methane metabolism in an organism or community that the file does not name
Subsystem of iCTB272 (ssbio/c_trachomatis), a genome-scale metabolic model of an organism or community that the file does not name. It holds 3 reactions and 1 gene.
The model file names no subsystems; reactions are grouped by the subsystem or pathway that their identifiers have in BiGG, VMH, KEGG or MetaCyc, so a group may be only a fragment of its pathway.

1. ATP:D-fructose-6-phosphate 1-phosphotransferase, EC 2.7.1.11
   ATP + D-fructose-6-phosphate → ADP + H+ + D-fructose-1,6-bisphosphate  (cytosol)

2. D-fructose-1,6-bisphosphate D-glyceraldehyde-3-phosphate-lyase (glycerone-phosphate-forming), EC 4.1.2.13
   D-fructose-1,6-bisphosphate ⇌ Glycerone-phosphate + Glyceraldehyde3-phosphate  (cytosol)
   Genes: CTL0471

3. S-(hydroxymethyl)glutathione synthase, EC 4.4.1.22
   GSH + Formaldehyde ⇌ S-(Hydroxymethyl)glutathione  (cytosol)